glucosinolate biosynthesis from tetrahomomethionine in an organism or community that the file does not name
Subsystem of filtered-Reactions.tbl (DriesClose/Validation-PaRMMoSaHN), a genome-scale metabolic model of an organism or community that the file does not name. It holds 7 reactions and 4 genes.

reaction | equation | compartment | EC | gene rule | PMID
rxn00566_c0: L-Cysteine hydrogen-sulfide-lyase (deaminating; pyruvate-forming) | H2O + L-Cysteine → H+ + Pyruvate + NH3 + H2S | cytosol | 4.4.1.1, 4.2.1.15 | BCPNCO_00570 or BCPNCO_02180 or BCPNCO_02185 or BCPNCO_04915 | -
rxn01735_c0: L-Cystine L-Cysteine-lyase (deaminating) | H2O + L-Cystine ⇌ Pyruvate + NH3 + Thiocysteine | cytosol | 4.4.1.1, 4.2.1.15 | BCPNCO_00570 or BCPNCO_02180 or BCPNCO_02185 or BCPNCO_04915 | -
rxn00950_c0: Cystathionine L-homocysteine-lyase (deaminating) | H2O + Cystathionine → Pyruvate + NH3 + Homocysteine | cytosol | 4.4.1.13, 4.4.1.6, 4.4.1.8 | BCPNCO_04915 | -
rxn03379_c0: Selenocystathionine L-homocysteine-lyase (deaminating) | H2O + Selenocystathionine → Pyruvate + NH3 + Selenohomocysteine | cytosol | 4.4.1.13, 4.4.1.6, 4.4.1.8 | BCPNCO_04915 | -
rxn06282_c0: S-Alkyl-L-cysteine alkylthiol-lyase (deaminating) | H2O + H+ + S-Alkyl-L-cysteine → Pyruvate + NH3 + Alkyl thiol | cytosol | 4.4.1.13, 4.4.1.6, 4.4.1.8 | BCPNCO_04915 | -
rxn06404_c0: RS-CH2-CH(NH3+)COO- thiol-lyase (deaminating) | H2O + H+ + S-Aryl-L-cysteine → Pyruvate + NH3 + RSH | cytosol | 4.4.1.13, 4.4.1.6, 4.4.1.8 | BCPNCO_04915 | -
rxn15166_c0: L-cystathionine L-homocysteine-lyase (deaminating; pyruvate-forming) | H2O + (2R)-2-azaniumyl-4-{[(2R)-2-azaniumyl-2-carboxylatoethyl]sulfanyl}butanoate → Pyruvate + NH3 + Homocysteine | cytosol | 4.4.1.13, 4.4.1.6, 4.4.1.8 | BCPNCO_04915 | -

Genes: BCPNCO_00570, BCPNCO_02180, BCPNCO_02185, BCPNCO_04915